Cardiolipin Biosynthesis CL(18:2(9Z,12Z)/20:5(5Z,8Z,11Z,14Z,17Z)/22:6(4Z,7Z,10Z,13Z,16Z,19Z)/18:2(9Z,12Z)) (SMP0658574)

Organism: Rattus norvegicus
Category: Metabolite Pathway / Metabolic

Description
Cardiolipin (CL) is an important component of the inner mitochondrial membrane where it constitutes about 20% of the total lipid composition. It is essential for the optimal function of numerous enzymes that are involved in mitochondrial energy metabolism (Wikipedia). Cardiolipin biosynthesis occurs mainly in the mitochondria, but there also exists an alternative synthesis route for CDP-diacylglycerol that takes place in the endoplasmic reticulum. This second route may supplement this pathway. All membrane-localized enzymes are coloured dark green in the image. First, dihydroxyacetone phosphate (or glycerone phosphate) from glycolysis is used by the cytosolic enzyme glycerol-3-phosphate dehydrogenase [NAD(+)] to synthesize sn-glycerol 3-phosphate. Second, the mitochondrial outer membrane enzyme glycerol-3-phosphate acyltransferase esterifies an acyl-group to the sn-1 position of sn-glycerol 3-phosphate to form 1-acyl-sn-glycerol 3-phosphate (lysophosphatidic acid or LPA). Third, the enzyme 1-acyl-sn-glycerol-3-phosphate acyltransferase converts LPA into phosphatidic acid (PA or 1,2-diacyl-sn-glycerol 3-phosphate) by esterifying an acyl-group to the sn-2 position of the glycerol backbone. PA is then transferred to the inner mitochondrial membrane to continue cardiolipin synthesis. Fourth, magnesium-dependent phosphatidate cytidylyltransferase catalyzes the conversion of PA into CDP-diacylglycerol. Fifth, CDP-diacylglycerol--glycerol-3-phosphate 3-phosphatidyltransferase synthesizes phosphatidylglycerophosphate (PGP). Sixth, phosphatidylglycerophosphatase and protein-tyrosine phosphatase dephosphorylates PGP to form phosphatidylglycerol (PG). Last, cardiolipin synthase catalyzes the synthesis of cardiolipin by transferring a phosphatidyl group from a second CDP-diacylglycerol to PG. It requires a divalent metal cation cofactor.

References
PMID 15057822, PMID 22673903, PMID 15489334, PMID 15632090